AGORA2 Bacillus cereus HuA2 3: Reactions with no subsystem
Organism: Bacillus cereus HuA2 3
30 reactions and 71 genes.

- ADP [cytosol] + 4 H+ [extracellular space] + phosphate [cytosol] => ATP [cytosol] + H2O [cytosol] + 3 H+ [cytosol]. ATP synthase (four protons for one ATP) (EC 3.6.3.14), encoded by IG5_RS01840 and unknown genes and (WP_000847214.1 or IG5_RS01835) and IG5_RS01850 and IG5_RS01855 and unknown gene and IG5_RS01845 and (IG5_RS27940 or IG5_RS20580 or IG5_RS01875).
- 2 H+ [cytosol] + 0.5 O2 [cytosol] + Ubiquinol-8 [cytosol] => H2O [cytosol] + 2 H+ [extracellular space] + Ubiquinone-8 [cytosol]. cytochrome oxidase bd (ubiquinol-8: 2 protons) (EC 1.10.3.14), encoded by 1053202.3.2770_17.peg or 1053202.3.2771_19.peg or 1053202.3.296_17.peg or 1053202.3.297_19.peg or 1053202.3.5719_17.peg or 1053202.3.5720_19.peg.
- 4 H+ [cytosol] + Menaquinol 7 [cytosol] + 0.5 O2 [cytosol] => H2O [cytosol] + 4 H+ [extracellular space] + Menaquinone 7 [cytosol]. menaquinol oxidase (7:2 protons) (EC 1.10.3.12), encoded by IG5_RS06050 and IG5_RS06040 and IG5_RS06045 and IG5_RS06035.
- 2 Ferricytochrome c [cytosol] + H+ [cytosol] + Menaquinol 7 [cytosol] <=> 2 Ferrocytochrome C [cytosol] + 3 H+ [extracellular space] + Menaquinone 7 [cytosol]. Cytochrome-c reductase (menaquinol 7: 3 protons) (EC 1.10.2.2), encoded by IG5_RS11910 and IG5_RS11920 and IG5_RS11915.
- 2 Ferrocytochrome C + 2 H+ + 0.5 O2 => 2 Ferricytochrome c + H2O in the cytosol. cytochrome-c oxidase (2 protons) (EC 1.9.3.1), encoded by IG5_RS23825 or IG5_RS23810 or IG5_RS23820 or IG5_RS23815.
- 2 Ferrocytochrome C [cytosol] + 6 H+ [cytosol] + 0.5 O2 [cytosol] => 2 Ferricytochrome c [cytosol] + H2O [cytosol] + 4 H+ [extracellular space]. cytochrome-c oxidase (H+/e- = 2) (EC 1.9.3.1), encoded by IG5_RS23810 and IG5_RS23825 and IG5_RS23820 and IG5_RS23815.
- Reduced FMN + Isethionic acid + O2 => FMN + glycolaldehyde + H2O + H+ + Sulfite in the cytosol. FMNH2-dependent monooxygenase (EC 1.14.14.5), encoded by WP_000404867.1 or IG5_RS18485.
- Reduced FMN + methanesulfonate + O2 => formaldehyde + FMN + H2O + H+ + Sulfite in the cytosol. FMNH2-dependent monooxygenase (methanesulfonate) (EC 1.14.14.34, 1.14.14.5, 1.14.14.), encoded by IG5_RS18485 or WP_000404867.1.
- ethanesulfonate + Reduced FMN + O2 => Acetaldehyde + FMN + H2O + H+ + Sulfite in the cytosol. FMNH2-dependent monooxygenase (ethanesulfonate), encoded by IG5_RS18485 or WP_000404867.1.
- butanesulfonate + Reduced FMN + O2 => Butanal + FMN + H2O + H+ + Sulfite in the cytosol. FMNH2-dependent monooxygenase (butanesulfonate) (EC 1.14.14.5), encoded by WP_000404867.1 or IG5_RS18485.
- Reduced FMN + hexanesulfonate + O2 => FMN + H2O + H+ + hexanal + Sulfite in the cytosol. FMN-dependent monooxygenase (hexanesulfonate), encoded by WP_000404867.1 or IG5_RS18485.
- Reduced FMN + O2 + sulfoacetate => FMN + glyoxylate + H2O + H+ + Sulfite in the cytosol. FMNH2-dependent monooxygenase (sulfoacetate), encoded by WP_000404867.1 or IG5_RS18485.
- 2 Fe2+ + H+ + NAD+ <=> 2 Fe3+ + NADH in the cytosol. Fe2 NAD oxidoreductase, encoded by IG5_RS00725 or IG5_RS14050.
- 0.0079397 10-Formyltetrahydrofolate + 0.0079397 2-Demethylmenaquinone 8 + 0.0079397 5-Methyltetrahydrofolate + 0.0079397 acyl carrier protein + 0.0018061 Peptidoglycan polymer (n subunits) + 0.0079397 Adenosylcobalamin + 0.0018061 Anteisoheptadecanoyllipoteichoic acid (n=24), linked, unsubstituted + 0.0018061 Anteisoheptadecanoyllipoteichoic acid (n=24), linked, N-acetyl-D-glucosamine + 0.0018061 Anteisoheptadecanoyllipoteichoic acid (n=24), linked, D-alanine substituted + 0.0018061 Anteisoheptadecanoyllipoteichoic acid (n=24), linked, glucose substituted + 0.26756 L-alanine + 0.0079397 S-Adenosyl-L-methionine + 0.1934 L-arginine + 0.14833 L-asparagine + 0.14833 L-aspartate + 41.2914 ATP + 0.0079397 calcium(2+) + 0.0079397 Chloride + 0.0085871 cardiolipin (tetraoctadecanoyl, n-C18:0) + 0.0085871 cardiolipin (14-methyl-hexadecanoyl, anteiso-C17) + 0.0085871 cardiolipin (15-methyl-hexadecanoyl, iso-C17) + 0.0079397 CoA + 0.0079397 Co2+ + 0.026124 CTP + 0.0079397 Cu2+ + 0.056954 L-cysteine + 0.017336 dATP + 0.0095415 dCTP + 0.0095415 dGTP + DNA replication + 0.017336 dTTP + 0.0079397 FAD + 0.0079397 Fe2+ + 0.0079397 Fe3+ + 0.261 L-glutamine + 0.261 L-glutamate + 0.40933 Glycine + 0.0018061 glycerol teichoic acid (n=45), linked, unsubstituted + 0.0018061 glycerol teichoic acid (n=45), linked, D-ala substituted + 0.0018061 glycerol teichoic acid (n=45), linked, glucose substituted + 0.0079397 Reduced glutathione + 0.042403 GTP + 41.257 H+ + 0.081948 L-histidine + 0.0018061 Isoheptadecanoyllipoteichoic acid (n=24), linked, unsubstituted + 0.0018061 Isoheptadecanoyllipoteichoic acid (n=24), linked, N-acetyl-D-glucosamine + 0.0018061 Isoheptadecanoyllipoteichoic acid (n=24), linked, D-alanine substituted + 0.0018061 Isoheptadecanoyllipoteichoic acid (n=24), linked, glucose substituted + 0.27043 L-isoleucine + 0.0079397 potassium + 0.34746 L-leucine + 0.3237 L-lysine + 0.1135 L-methionine + 0.0079397 magnesium + 0.0079397 Mn2+ + 0.0079397 Menaquinone 8 + 0.0079397 NAD+ + 0.0079397 NADP+ + 0.0085871 phosphatidylethanolamine (dioctadecanoyl, n-C18:0) + 0.0085871 Phosphatidylethanolamine (14-methyl-hexadecanoyl, anteiso-C17) + 0.0085871 Phosphatidylethanolamine (15-methyl-hexadecanoyl, iso-C17) + 0.0085871 Phosphatidylglycerol (dioctadecanoyl, n-C18:0) + 0.0085871 Phosphatidylglycerol (14-methyl-hexadecanoyl, anteiso-C17) + 0.0085871 Phosphatidylglycerol (15-methyl-hexadecanoyl, iso-C17) + 0.17619 L-phenylalanine + 0.0079397 Protoheme + 0.16103 L-proline + Protein biosynthesis + 0.0079397 Putrescine + 0.0079397 Pyridoxal 5-phosphate + 0.0079397 Ubiquinone-8 + 0.0079397 Riboflavin + RNA transcription + 0.21675 L-serine + 0.0079397 Siroheme + 0.0079397 sulfate + 0.0079397 Spermidine + 0.0018061 Stearoyllipoteichoic acid (n=24), linked, unsubstituted + 0.0018061 Stearoyllipoteichoic acid (n=24), linked, N-acetyl-D-glucosamine + 0.0018061 Stearoyllipoteichoic acid (n=24), linked, D-alanine substituted + 0.0018061 Stearoyllipoteichoic acid (n=24), linked, glucose substituted + 0.0018061 minor teichoic acid (acetylgalactosamine glucose phosphate, n=30) + 0.0079397 5,6,7,8-Tetrahydrofolate + 0.0079397 Thiamine diphosphate + 0.18684 L-threonine + 0.054496 L-tryptophan + 0.11104 L-tyrosine + 0.0018061 Undecaprenyl diphosphate + 0.001806 UDP-D-glucuronate + 0.028225 UTP + 0.30772 L-valine + 0.0079397 Zinc => 0.0072242 Peptidoglycan polymer (n-1 subunits) + 41.257 ADP + 0.0079397 apoprotein + Produced biomass + 0.0079397 Cobinamide + 0.0079397 5,6-Dimethylbenzimidazole + 45.354 H2O + 41.2491 phosphate + 0.1849 Diphosphate in the cytosol. bio1, no gene assigned.
- H+ + NADH + Riboflavin => NAD+ + Reduced riboflavin in the cytosol. flavin reductase (NAD) (EC 1.5.1.36, 1.5.1.41), encoded by IG5_RS25040.
- Reduced ferredoxin + NADP+ => Oxidized ferredoxin + H+ + NADPH in the cytosol. frdo (EC 1.18.1.2), encoded by WP_001078288.1 or WP_000829781.1.
- Hydrogen [cytosol] + 2 H+ [cytosol] + Ubiquinone-8 [cytosol] => 2 H+ [extracellular space] + Ubiquinol-8 [cytosol]. hydrogenase (ubiquinone-8: 2 protons) (EC 1.12.99.6), encoded by unknown gene and (IG5_RS01425 or WP_000381963.1 or WP_001286179.1 or WP_000448866.1 or IG5_RS28075 or IG5_RS13710) and unknown genes.
- H+ + NADH + Ubiquinone-8 => NAD+ + Ubiquinol-8 in the cytosol. NADH dehydrogenase (ubiquinone-8 ) (EC 1.6.5.3), encoded by (IG5_RS00215 or WP_000856608.1 or WP_001110251.1 or WP_000682063.1 or WP_000952880.1 or WP_000215895.1 or IG5_RS00815 or IG5_RS00155 or IG5_RS10545) or IG5_RS19645.
- 4.5 H+ [cytosol] + NADH [cytosol] + Ubiquinone-8 [cytosol] => 3.5 H+ [extracellular space] + NAD+ [cytosol] + Ubiquinol-8 [cytosol]. NADH dehydrogenase (ubiquinone-8 & 3.5 protons) (EC 1.6.5.3), encoded by IG5_RS14110 or (IG5_RS01780 and unknown gene and IG5_RS01810 and unknown genes and IG5_RS01775 and IG5_RS01785 and unknown gene and IG5_RS01800 and IG5_RS01790 and IG5_RS01815 and IG5_RS01795 and IG5_RS01765 and IG5_RS01770).
- 2-Demethylmenaquinone 8 [cytosol] + 3.8 H+ [cytosol] + NADH [cytosol] => 2-Demethylmenaquinol 8 [cytosol] + 2.8 H+ [extracellular space] + NAD+ [cytosol]. NADH dehydrogenase (demethylmenaquinone-8 & 2.8 protons) (EC 1.6.5.3), encoded by IG5_RS14110.
- 2-Demethylmenaquinone 8 + H+ + NADH => 2-Demethylmenaquinol 8 + NAD+ in the cytosol. NADH dehydrogenase (demethylmenaquinone-8 & 0 protons) (EC 1.6.5.3), encoded by (WP_000856608.1 or IG5_RS00215 or WP_000682063.1 or WP_001110251.1 or WP_000952880.1 or IG5_RS00815 or WP_000215895.1 or IG5_RS00155 or IG5_RS10545) or IG5_RS19645.
- 2 H+ [cytosol] + Nitrate [cytosol] + Ubiquinol-8 [cytosol] => H2O [cytosol] + 2 H+ [extracellular space] + Nitrite [cytosol] + Ubiquinone-8 [cytosol]. Nitrate reductase (Ubiquinol-8) (EC 1.7.99.4), encoded by 1053202.3.2946_1.peg or 1053202.3.2947_2.peg or 1053202.3.2948_4.peg or 1053202.3.2949_3.peg.
- 5 H+ + 3 NADH + Nitrite => 2 H2O + 3 NAD+ + Ammonium in the cytosol. nitrite Reductase (NADH) (EC 1.7.1.15), encoded by 1053202.3.2961_52.peg or 1053202.3.2962_49.peg.
- 5 H+ + 3 NADPH + Nitrite => 2 H2O + 3 NADP+ + Ammonium in the cytosol. Nitrite reductase (NADP) (EC 1.7.1.4), encoded by 1053202.3.2961_52.peg or 1053202.3.2962_49.peg.
- Glycerol 3-phosphate + Chinone <=> Dihydroxyacetone phosphate + Hydroquinone in the cytosol. sn-glycerol 3-phosphate:quinone oxidoreductase, encoded by WP_000672822.1.
- 4 H+ [cytosol] + Menaquinol 8 [cytosol] + 0.5 O2 [cytosol] => H2O [cytosol] + 4 H+ [extracellular space] + Menaquinone 8 [cytosol]. Cytochrome oxidase, proton pump (Menaquinol) (EC 1.10.3.12), encoded by 1053202.3.4857_8.peg or 1053202.3.4858_7.peg or 1053202.3.4859_6.peg or 1053202.3.4860_5.peg.
- H+ + Menaquinone 8 + NADH => Menaquinol 8 + NAD+ in the cytosol. NADH dehydrogenase (menaquinone-8 & 0 protons) (EC 1.6.5.3), encoded by (WP_000856608.1 or IG5_RS00215 or WP_001110251.1 or WP_000682063.1 or WP_000952880.1 or WP_000215895.1 or IG5_RS00815 or IG5_RS00155 or IG5_RS10545) or IG5_RS19645.
- 2 H+ [cytosol] + Menaquinol 8 [cytosol] + 0.5 O2 [cytosol] => H2O [cytosol] + 2 H+ [extracellular space] + Menaquinone 8 [cytosol]. cytochrome oxidase bd (menaquinol-8: 2 protons) (EC 1.10.3.12), encoded by 1053202.3.2770_17.peg or 1053202.3.2771_19.peg or 1053202.3.296_17.peg or 1053202.3.297_19.peg or 1053202.3.5719_17.peg or 1053202.3.5720_19.peg.
- 3 H+ [cytosol] + Menaquinone 8 [cytosol] + NADH [cytosol] => 2 H+ [extracellular space] + Menaquinol 8 [cytosol] + NAD+ [cytosol]. NADH dehydrogenase (menaquinone-8 & 2 protons) (EC 1.6.5.3), encoded by IG5_RS14110.
- 2 H+ [cytosol] + Menaquinol 8 [cytosol] + Nitrate [cytosol] => H2O [cytosol] + 2 H+ [extracellular space] + Menaquinone 8 [cytosol] + Nitrite [cytosol]. Nitrate reductase (Menaquinol-8) (EC 1.7.99.4), encoded by 1053202.3.2946_1.peg or 1053202.3.2947_2.peg or 1053202.3.2948_4.peg or 1053202.3.2949_3.peg.